One subsystem of KBase model GCF_001543175.1, a genome-scale metabolic model of Aerococcus urinae: 5 reactions and 4 genes.
The model file names no subsystems; reactions are grouped by the subsystem or pathway that their identifiers have in BiGG, VMH, KEGG or MetaCyc, so a group may be only a fragment of its pathway.

1. (R)-Glycerate:NAD+ oxidoreductase, EC 1.1.1.60
   NAD + Glycerate <=> NADH + H+ + Tartronate semialdehyde  (cytosol)
   Genes: AWM73_RS05120
   KEGG R01745

2. (R)-Glycerate:NADP+ oxidoreductase, EC 1.1.1.60
   NADP + Glycerate <=> NADPH + H+ + Tartronate semialdehyde  (cytosol)
   Genes: AWM73_RS05120
   KEGG R01747

3. Glycolate:oxygen 2-oxidoreductase, EC 1.1.3.15
   O2 + Glycolate => H2O2 + Glyoxalate  (cytosol)
   Genes: AWM73_RS08830
   KEGG R00475

4. aldehyde dehydrogenase (glyoxylate, NAD)
   H2O + NAD + Glyoxalate <=> NADH + 2 H+ + Oxalate  (cytosol)
   Genes: AWM73_RS00945

5. 4-hydroxy-2-oxoglutarate glyoxylate-lyase (pyruvate-forming), EC 4.1.3.16, 4.1.3.42
   4-Hydroxy-2-oxoglutarate <=> Pyruvate + Glyoxalate  (cytosol)
   Genes: AWM73_RS01025
   KEGG R00470

Subsystem: Glyoxylate and dicarboxylate metabolism